D-Glutamine and D-glutamate metabolism in Leeuwenhoekiella blandensis MED217
Subsystem of Flavobacterium_sp._MED217_SEED_model (yw595/SEED), a genome-scale metabolic model of Leeuwenhoekiella blandensis MED217. It holds 3 reactions and 3 genes.
The model file names no subsystems; reactions are grouped by the subsystem or pathway that their identifiers have in BiGG, VMH, KEGG or MetaCyc, so a group may be only a fragment of its pathway.

- L-Glutamate <=> D-Glutamate in the cytosol. L-Glutamate racemase (EC 5.1.1.3), encoded by peg.925.
- ATP + D-Glutamate + UDP-N-acetylmuramoyl-L-alanine => ADP + Phosphate + H+ + UDP-N-acetylmuramoyl-L-alanyl-D-glutamate in the cytosol. UDP-N-acetylmuramoyl-L-alanine:D-glutamate ligase(ADP-forming) (EC 6.3.2.9), encoded by peg.830.
- ATP + L-Alanine + UDP-MurNAc => ADP + Phosphate + H+ + UDP-N-acetylmuramoyl-L-alanine in the cytosol. UDP-N-acetylmuramate:L-alanine ligase (ADP-forming) (EC 6.3.2.8), encoded by peg.827.

Genes: peg.925, peg.827, peg.830